Tryptophan metabolism in Lacticaseibacillus paracasei subsp. paracasei Lpp189
Subsystem of Lactobacillus paracasei subsp. paracasei Lpp189 (Tjmoutinho/Lactobacillus), a genome-scale metabolic model of Lacticaseibacillus paracasei subsp. paracasei Lpp189. It holds 3 reactions and 2 genes.
The model file names no subsystems; reactions are grouped by the subsystem or pathway that their identifiers have in BiGG, VMH, KEGG or MetaCyc, so a group may be only a fragment of its pathway.

reaction | equation | compartment | EC | gene rule | PMID
rxn03366_c: rxn03366 | H2O + NADP + 5-(2'-Formylethyl)-4,6-dihydroxypicolinate ⇌ NADPH + 2 H+ + 5-(2'-Carboxyethyl)-4,6-dihydroxypicolinate | cytosol | 1.2.1.- | 1256203_._3_._peg_._1620 | -
rxn03365_c: rxn03365 | H2O + NAD + 5-(2'-Formylethyl)-4,6-dihydroxypicolinate ⇌ NADH + 2 H+ + 5-(2'-Carboxyethyl)-4,6-dihydroxypicolinate | cytosol | 1.2.1.- | 1256203_._3_._peg_._1620 | -
rxn01418_c: 2-oxoadipate dehydrogenase complex | NAD + CoA + H+ + 2-Oxoadipate ⇌ NADH + CO2 + Glutaryl-CoA | cytosol | 1.2.4.2, 1.8.1.4, 2.3.1.61 | 1256203_._3_._peg_._1766 | -